Pathway: Carbon fixation pathways in prokaryotes - Cutibacterium acnes TypeIA2 P.acn17
KEGG pathway pav00720
Organism: Cutibacterium acnes TypeIA2 P.acn17 (Prokaryotes > Bacteria > Actinomycetota > Cutibacterium)
Projected from a reference pathway through KEGG orthologs, so not all of it need apply to this organism.
Only part of this genome's gene assignments is listed here.
Class: Metabolism > Energy metabolism

Carbon fixation is an important pathway for autotrophs living in various environments. Plants and cyanobacteria fix CO2 as organic compounds using solar energy mainly by the reductive pentose phosphate cycle (also called Calvin cycle, Calvin-Benson cycle, or Calvin-Benson-Bassham cycle). There are, at least, five additional carbon fixation pathways known to exist in autotrophic bacteria and archaea, which differ in reducing compounds, energy source, and oxygen sensitivity of enzymes. (i) The reductive citric acid cycle (Arnon-Buchanan cycle) is found in microaerophiles and anaerobes, such as green sulfur bacteria. In one complete turn of this cycle, four molecules of CO2 are fixed by the enzymes that are sensitive to oxygen, resulting in the production of one molecule of oxaloacetate, which is itself an intermediate of the cycle. (ii) The reductive acetyl-CoA pathway (Wood-Ljungdahl pathway) is found in strictly anaerobic bacteria and archaea (Proteobacteria, Planctomycetes, Spirochaetes, and Euryarchaeota), some of which are methane-forming. A bifunctional enzyme, carbon monoxide dehydrogenase/acetyl-CoA synthase, catalyzes the reactions from CO2 to CO and from CO2 to a methyl group, and then to generate acetyl-CoA. (iii) The 3-hydroxypropionate bicycle is found in some green non-sulphur bacteria of the family Chloroflexaceae. In one complete turn of this bicycle, three molecules of bicarbonate are converted into one molecule of pyruvate. In addition, this bicycle provides the secondary benefit of useful intermediates for biosynthesis: acetyl-CoA, glyoxylate, and succinyl-CoA. (iv) The hydroxypropionate-hydroxybutyrate cycle is found in aerobic Crenarchaeota, Acidianus, Metallosphaera, and Sulfolobales. Some of the intermediates and the carboxylation reactions are the same as in the 3-hydroxypropionate bicycle. One complete turn of this cycle generates two molecules of acetyl-CoA, one of which is reutilized in the the cycle and the other is removed for cell material biosynthesis. (v) The dicarboxylate-hydroxybutyrate cycle was named after its intermediates: succinate (a kind of dicarboxylate) and hydroxybutyrate. This cycle has been found only in Ignicoccus hospitals, a strictly anaerobic hyperthermophilic archaea. Recent genome study suggests that this cycle may exist in Desulfurococcales (to which Ignicoccus belongs) and Thermoproteales (a taxon close to the origin of archaea). The first half of the cycle, from acetyl-CoA to succinate-CoA, corresponds to the reductive citric acid cycle and the latter half of the cycle, from succinate-CoA to two molecules of acetyl-CoA, corresponds to the hydroxypropionate-hydroxybutyrate cycle.

## Reductive citrate cycle (Arnon-Buchanan cycle) (module M00173, partly present)
1. Acetyl-CoA => Pyruvate. 2 Reduced ferredoxin + Acetyl-CoA + CO2 + 2 H+ <=> 2 Oxidized ferredoxin + Pyruvate + CoA (R01196, EC 1.2.7.1, 1.2.7.11). Catalysed by 2-oxoglutarate/2-oxoacid ferredoxin oxidoreductase subunit alpha: TIA2EST22_09310; 2-oxoglutarate/2-oxoacid ferredoxin oxidoreductase subunit beta: TIA2EST22_09315; pyruvate-ferredoxin/flavodoxin oxidoreductase: TIA2EST22_00815. Alternatively: Pyruvate + CoA + Oxidized flavodoxin <=> Acetyl-CoA + CO2 + Reduced flavodoxin (R10866, EC 1.2.8.1). Catalysed by pyruvate-ferredoxin/flavodoxin oxidoreductase: TIA2EST22_00815.
2. Pyruvate => Phosphoenolpyruvate. ATP + Pyruvate + Orthophosphate <=> AMP + Phosphoenolpyruvate + Diphosphate (R00206, EC 2.7.9.1). Catalysed by pyruvate, orthophosphate dikinase: TIA2EST22_10015.
3. Phosphoenolpyruvate => Oxaloacetate. Reaction R00345.
4. Oxaloacetate => (S)-Malate. (S)-Malate + NAD+ <=> Oxaloacetate + NADH + H+ (R00342, EC 1.1.1.37). Catalysed by malate dehydrogenase: TIA2EST22_08545.
5. (S)-Malate <=> Fumarate. (S)-Malate <=> Fumarate + H2O (R01082, EC 4.2.1.2). Catalysed by fumarate hydratase, class II: fumC (TIA2EST22_11235).
6. Fumarate <=> Succinate. Quinone + Succinate <=> Hydroquinone + Fumarate (R02164, EC 1.3.5.1). Catalysed by succinate dehydrogenase flavoprotein subunit: sdhA (TIA2EST22_04730), sdhA (TIA2EST22_07165); succinate dehydrogenase iron-sulfur subunit: TIA2EST22_04735, TIA2EST22_07160; succinate dehydrogenase cytochrome b subunit: TIA2EST22_04725, TIA2EST22_07170.
7. Succinate => Succinyl-CoA. ATP + Succinate + CoA <=> ADP + Orthophosphate + Succinyl-CoA (R00405, EC 6.2.1.5). Catalysed by succinyl-CoA synthetase alpha subunit: TIA2EST22_08615; succinyl-CoA synthetase beta subunit: sucC (TIA2EST22_08620).
8. Succinyl-CoA => 2-Oxoglutarate. 2 Reduced ferredoxin + Succinyl-CoA + CO2 + 2 H+ <=> 2 Oxidized ferredoxin + 2-Oxoglutarate + CoA (R01197, EC 1.2.7.11, 1.2.7.3). Catalysed by 2-oxoglutarate/2-oxoacid ferredoxin oxidoreductase subunit alpha: TIA2EST22_09310; 2-oxoglutarate/2-oxoacid ferredoxin oxidoreductase subunit beta: TIA2EST22_09315.
9. 2-Oxoglutarate => Isocitrate. Isocitrate + NADP+ <=> 2-Oxoglutarate + CO2 + NADPH + H+ (R00267, EC 1.1.1.42). Catalysed by isocitrate dehydrogenase: TIA2EST22_08535.
10. Isocitrate => cis-Aconitate. Isocitrate <=> cis-Aconitate + H2O (R01900, EC 4.2.1.3). Catalysed by aconitate hydratase: TIA2EST22_05280.
11. cis-Aconitate => Citrate. Citrate <=> cis-Aconitate + H2O (R01325, EC 4.2.1.3). Catalysed by aconitate hydratase: TIA2EST22_05280.
12. Citrate => (3S)-Citryl-CoA. Reaction R01322.
13. (3S)-Citryl-CoA => Oxaloacetate + Acetyl-CoA. Reaction R00354.

## Further reactions
- (S)-Methylmalonyl-CoA => (R)-Methylmalonyl-CoA. (R)-Methylmalonyl-CoA <=> (S)-Methylmalonyl-CoA (R02765, EC 5.1.99.1). Catalysed by methylmalonyl-CoA/ethylmalonyl-CoA epimerase: TIA2EST22_05485.
- (R)-Methylmalonyl-CoA <=> Succinyl-CoA (R00833, EC 5.4.99.2). Catalysed by methylmalonyl-CoA mutase: TIA2EST22_03000, TIA2EST22_03005.
- 3-Methylfumaryl-CoA => (3S)-Citramalyl-CoA. 3-Methylfumaryl-CoA + H2O <=> (3S)-Citramalyl-CoA (R09282, EC 4.2.1.153). Catalysed by 3-methylfumaryl-CoA hydratase: TIA2EST22_10670.
- Formate + Tetrahydrofolate => 10-Formyltetrahydrofolate. Tetrahydrofolate + Formate + ATP <=> ADP + Orthophosphate + 10-Formyltetrahydrofolate (R00943, EC 6.3.4.3). Catalysed by formate--tetrahydrofolate ligase: TIA2EST22_00230.
- 10-Formyltetrahydrofolate => 5,10-Methenyltetrahydrofolate. 5,10-Methenyltetrahydrofolate + H2O <=> 10-Formyltetrahydrofolate + H+ (R01655, EC 3.5.4.9). Catalysed by methylenetetrahydrofolate dehydrogenase (NADP+) / methenyltetrahydrofolate cyclohydrolase: TIA2EST22_08560.
- 5,10-Methenyltetrahydrofolate => 5,10-Methylenetetrahydrofolate. 5,10-Methylenetetrahydrofolate + NADP+ <=> 5,10-Methenyltetrahydrofolate + NADPH (R01220, EC 1.5.1.5). Catalysed by methylenetetrahydrofolate dehydrogenase (NADP+) / methenyltetrahydrofolate cyclohydrolase: TIA2EST22_08560.
